One subsystem of Path2Models BMID000000141421, a genome-scale metabolic model of Bacillus cereus (strain ATCC 10987): 71 reactions and 61 genes.
The model assigns no subsystems; reactions are grouped by the KEGG pathway of their KEGG reaction, so a group may be only a fragment of its pathway. Arrows are two-way because the pipeline did not curate directions.

1. ATP:UMP phosphotransferase, EC 2.7.4.14, 2.7.4.22, 2.7.4.25, 2.7.4.4
   UDP + ADP ⇌ ATP + UMP(2-)  (intracellular)
   Genes: BCE_1870 or BCE_3866 or BCE_1623
   KEGG R00158

2. UMP:diphosphate phospho-alpha-D-ribosyltransferase, EC 2.4.2.9
   uracil + 5-phosphoribosyl diphosphate ⇌ diphosphate(3-) + UMP(2-)  (intracellular)
   Genes: BCE_3936 or BCE_5440
   KEGG R00966

3. Orotidine-5'-phosphate:diphosphate phospho-alpha-D-ribosyl-transferase, EC 2.4.2.10
   orotate + 5-phosphoribosyl diphosphate ⇌ diphosphate(3-) + orotidine 5'-phosphate(3-)  (intracellular)
   Genes: BCE_0690 or BCE_3927
   KEGG R01870

4. orotidine-5'-phosphate carboxy-lyase (UMP-forming), EC 4.1.1.23
   H(+) + orotidine 5'-phosphate(3-) ⇌ CO(2) + UMP(2-)  (intracellular)
   Genes: BCE_3928
   KEGG R00965

5. ATP:uridine 5'-phosphotransferase, EC 2.7.1.48
   H(+) + ADP + UMP(2-) ⇌ uridine + ATP  (intracellular)
   Genes: BCE_3045 or BCE_3098 or BCE_4462
   KEGG R00964

6. UTP:uridine 5'-phosphotransferase, EC 2.7.1.48
   2 H(+) + UDP + UMP(2-) ⇌ UTP (3-) + uridine  (intracellular)
   Genes: BCE_3045 or BCE_3098 or BCE_4462
   KEGG R00967

7. GTP:uridine 5'-phosphotransferase, EC 2.7.1.48
   H(+) + uridine + GTP ⇌ H(+) + GDP(2-) + UMP(2-)  (intracellular)
   Genes: BCE_3045 or BCE_3098 or BCE_4462
   KEGG R00968

8. GTP:cytidine 5'-phosphotransferase, EC 2.7.1.-, 2.7.1.48
   H(+) + cytidine + GTP ⇌ H(+) + GDP(2-) + CMP  (intracellular)
   Genes: BCE_3045 or BCE_3098 or BCE_4462
   KEGG R00517

9. ITP:uridine 5'-phosphotransferase, EC 2.7.1.48
   2 H(+) + UMP(2-) + IDP ⇌ uridine + ITP(3-)  (intracellular)
   Genes: BCE_3045 or BCE_3098 or BCE_4462
   KEGG R00970

10. ITP:cytidine 5'-phosphotransferase, EC 2.7.1.48
   2 H(+) + CMP + IDP ⇌ cytidine + ITP(3-)  (intracellular)
   Genes: BCE_3045 or BCE_3098 or BCE_4462
   KEGG R00962

11. ATP:cytidine 5'-phosphotransferase, EC 2.7.1.-, 2.7.1.48, 2.7.1.76
   H(+) + CMP + ADP ⇌ ATP + cytidine  (intracellular)
   Genes: BCE_3045 or BCE_3098 or BCE_4462
   KEGG R00513

12. UTP:cytidine 5'-phosphotransferase, EC 2.7.1.48
   2 H(+) + UDP + CMP ⇌ UTP (3-) + cytidine  (intracellular)
   Genes: BCE_3045 or BCE_3098 or BCE_4462
   KEGG R00516

13. dATP:cytidine 5'-phosphotransferase, EC 2.7.1.48
   H(+) + CMP + dADP ⇌ dATP + cytidine  (intracellular)
   Genes: BCE_3045 or BCE_3098 or BCE_4462
   KEGG R01548

14. dGTP:cytidine 5'-phosphotransferase, EC 2.7.1.48
   2 H(+) + CMP + dGDP ⇌ cytidine + dGTP(3-)  (intracellular)
   Genes: BCE_3045 or BCE_3098 or BCE_4462
   KEGG R02091

15. dTTP:cytidine 5'-phosphotransferase, EC 2.7.1.48
   2 H(+) + dTDP + CMP ⇌ cytidine + dTTP(3-)  (intracellular)
   Genes: BCE_3045 or BCE_3098 or BCE_4462
   KEGG R02096

16. dCTP:cytidine 5'-phosphotransferase, EC 2.7.1.48
   2 H(+) + CMP + dCDP ⇌ cytidine + dCTP(3-)  (intracellular)
   Genes: BCE_3045 or BCE_3098 or BCE_4462
   KEGG R02371

17. dUTP:cytidine 5'-phosphotransferase, EC 2.7.1.48
   2 H(+) + CMP + dUDP ⇌ cytidine + dUTP(3-)  (intracellular)
   Genes: BCE_3045 or BCE_3098 or BCE_4462
   KEGG R02372

18. Cytidine-5'-monophosphate phosphohydrolase, EC 3.1.3.1, 3.1.3.2, 3.1.3.5
   H2O + CMP ⇌ cytidine + phosphate  (intracellular)
   Genes: BCE_3157 or BCE_4169 or BCE_5113
   KEGG R00511

19. Cytidine aminohydrolase, EC 3.5.4.5
   H(+) + H2O + cytidine ⇌ NH4(+) + uridine  (intracellular)
   Genes: BCE_1978 or BCE_2885 or BCE_3478 or BCE_4381
   KEGG R01878

20. UTP:ammonia ligase (ADP-forming), EC 6.3.4.2
   2 H(+) + CTP(3-) + ADP + phosphate ⇌ UTP (3-) + NH4(+) + ATP  (intracellular)
   Genes: BCE_5468
   KEGG R00571

21. dCMP aminohydrolase, EC 3.5.4.12, 3.5.4.14
   H(+) + H2O + dCMP(2-) ⇌ NH4(+) + dUMP  (intracellular)
   Genes: BCE_4407
   KEGG R01663

22. ATP:dUMP phosphotransferase, EC 2.7.4.14, 2.7.4.22, 2.7.4.25, 2.7.4.4, 2.7.4.9, 2.7.4.-
   dUDP + ADP ⇌ dUMP + ATP  (intracellular)
   Genes: BCE_0028
   KEGG R02098

23. ATP:deoxyuridine 5'-phosphotransferase, EC 2.7.1.21, 2.7.1.76
   H(+) + dUMP + ADP ⇌ ATP + 2'-deoxyuridine  (intracellular)
   Genes: BCE_5457
   KEGG R02099

24. Deoxycytidine aminohydrolase, EC 3.5.4.14, 3.5.4.5
   H(+) + H2O + 2'-deoxycytidine ⇌ NH4(+) + 2'-deoxyuridine  (intracellular)
   Genes: BCE_1978 or BCE_2885 or BCE_3478 or BCE_4381
   KEGG R02485

25. deoxyuridine:orthophosphate 2-deoxy-D-ribosyltransferase, EC 2.4.2.1, 2.4.2.2, 2.4.2.23, 2.4.2.4
   2'-deoxyuridine + phosphate ⇌ uracil + 2-deoxy-alpha-D-ribose 1-phosphate(2-)  (intracellular)
   Genes: BCE_1588 or BCE_4155
   KEGG R02484

26. 5,10-Methylenetetrahydrofolate:dUMP C-methyltransferase, EC 2.1.1.45
   (6R)-5,10-methylenetetrahydrofolate + dUMP ⇌ dTMP + dihydrofolate(2-)  (intracellular)
   Genes: BCE_2266
   KEGG R02101

27. ATP:dTMP phosphotransferase, EC 2.7.4.12, 2.7.4.9
   dTDP + ADP ⇌ dTMP + ATP  (intracellular)
   Genes: BCE_0028
   KEGG R02094

28. Thymidylate 5'-phosphohydrolase, EC 3.1.3.35, 3.1.3.5
   H2O + dTMP ⇌ thymidine + phosphate  (intracellular)
   Genes: BCE_3157 or BCE_4169 or BCE_5113
   KEGG R01569

29. ATP:thymidine 5'-phosphotransferase, EC 2.7.1.21
   H(+) + dTMP + ADP ⇌ ATP + thymidine  (intracellular)
   Genes: BCE_5457
   KEGG R01567

30. dUTP nucleotidohydrolase, EC 3.6.1.19, 3.6.1.23
   H2O + dUTP(3-) ⇌ H(+) + diphosphate(3-) + dUMP  (intracellular)
   Genes: BCE_4585
   KEGG R02100

31. UTP:RNA uridylyltransferase, EC 2.7.7.48, 2.7.7.52, 2.7.7.6
   diphosphate(3-) + A 3'-phosphopolynucleotide ⇌ UTP (3-) + A 3'-phosphopolynucleotide  (intracellular)
   Genes: BCE_0102 or BCE_0103 or BCE_0137 or BCE_5470
   KEGG R00443

32. polyribonucleotide:phosphate uridylyltransferase, EC 2.7.7.8
   UDP + A 3'-phosphopolynucleotide ⇌ A 3'-phosphopolynucleotide + phosphate  (intracellular)
   Genes: BCE_3845
   KEGG R00438

33. CTP:RNA cytidylyltransferase (DNA-directed), EC 2.7.7.48, 2.7.7.6
   A 3'-phosphopolynucleotide + CTP(3-) ⇌ diphosphate(3-) + A 3'-phosphopolynucleotide  (intracellular)
   Genes: BCE_0102 or BCE_0103 or BCE_0137 or BCE_5470
   KEGG R00442

34. polyribonucleotide:phosphate cytidylyltransferase, EC 2.7.7.8
   CDP + A 3'-phosphopolynucleotide ⇌ A 3'-phosphopolynucleotide + phosphate  (intracellular)
   Genes: BCE_3845
   KEGG R00440

35. Deoxycytidine triphosphate:DNA deoxynucleotidyltransferase (DNA-directed), EC 2.7.7.7
   diphosphate(3-) + DNA ⇌ dCTP(3-) + DNA  (intracellular)
   Genes: BCE_0002 or BCE_0020 or BCE_0029 or BCE_2720 or BCE_3631 or BCE_3856 or BCE_3859 or BCE_4404 or BCE_4718 or BCE_4735 or BCE_A0091
   KEGG R00377

36. dCTP:uridine 5'-phosphotransferase, EC 2.7.1.48
   2 H(+) + dCDP + UMP(2-) ⇌ uridine + dCTP(3-)  (intracellular)
   Genes: BCE_3045 or BCE_3098 or BCE_4462
   KEGG R02327

37. 2'-Deoxyuridine 5'-triphosphate:oxydized-thioredoxin 2'-oxidoreductase, EC 1.17.4.2
   thioredoxin + CTP(3-) ⇌ thioredoxin disulfide + H2O + dCTP(3-)  (intracellular)
   Genes: BCE_3622
   KEGG R02022

38. ATP:dCDP phosphotransferase, EC 2.7.4.6
   H(+) + ATP + dCDP ⇌ dCTP(3-) + ADP  (intracellular)
   Genes: BCE_1642
   KEGG R02326

39. 2'-Deoxyuridine 5'-diphosphate:oxidized-thioredoxin 2'-oxidoreductase, EC 1.17.4.1
   thioredoxin + UDP ⇌ thioredoxin disulfide + H2O + dUDP  (intracellular)
   Genes: BCE_1470 or BCE_1471
   KEGG R02018

40. dUTP:uridine 5'-phosphotransferase, EC 2.7.1.48
   2 H(+) + dUDP + UMP(2-) ⇌ uridine + dUTP(3-)  (intracellular)
   Genes: BCE_3045 or BCE_3098 or BCE_4462
   KEGG R02332

41. 2'-Deoxyuridine 5'-triphosphate:oxydized-thioredoxin 2'-oxidoreductase, EC 1.17.4.2
   thioredoxin disulfide + H2O + dUTP(3-) ⇌ UTP (3-) + thioredoxin  (intracellular)
   Genes: BCE_3622
   KEGG R02023

42. NADPH:oxidized-thioredoxin oxidoreductase, EC 1.6.4.5, 1.8.1.9
   H(+) + thioredoxin disulfide + NADPH ⇌ thioredoxin + NADP(+)  (intracellular)
   Genes: BCE_0452 or BCE_1621 or BCE_5065 or BCE_5262
   KEGG R02016

43. 2'-Deoxycytidine diphosphate:oxidized-thioredoxin 2'-oxidoreductase, EC 1.17.4.1
   thioredoxin + CDP ⇌ thioredoxin disulfide + H2O + dCDP  (intracellular)
   Genes: BCE_1470 or BCE_1471
   KEGG R02024

44. ATP:dCMP phosphotransferase, EC 2.7.4.14, 2.7.4.25, 2.7.4.-
   dCDP + ADP ⇌ dCMP(2-) + ATP  (intracellular)
   Genes: BCE_1623
   KEGG R01665

45. ATP:deoxycitidine 5'-phosphotransferase, EC 2.7.1.145, 2.7.1.21, 2.7.1.74, 2.7.1.76
   H(+) + dCMP(2-) + ADP ⇌ ATP + 2'-deoxycytidine  (intracellular)
   Genes: BCE_0015
   KEGG R01666

46. 2'-Deoxycytidine 5'-monophosphate phosphohydrolase, EC 3.1.3.-, 3.1.3.5
   H2O + dCMP(2-) ⇌ 2'-deoxycytidine + phosphate  (intracellular)
   Genes: BCE_3157 or BCE_4169 or BCE_5113
   KEGG R01664

47. dCDP nucleotidohydrolase, EC 3.6.1.12, 3.6.1.15, 3.6.1.19, 3.6.1.6, 3.6.1.9
   H2O + dCDP ⇌ H(+) + dCMP(2-) + phosphate  (intracellular)
   Genes: BCE_1623
   KEGG R01667

48. ATP:UDP phosphotransferase, EC 2.7.4.6
   H(+) + UDP + ATP ⇌ UTP (3-) + ADP  (intracellular)
   Genes: BCE_1642
   KEGG R00156

49. UTP:L-glutamine amido-ligase (ADP-forming), EC 6.3.4.2
   2 H(+) + CTP(3-) + ADP + L-glutamate + phosphate ⇌ UTP (3-) + H2O + ATP + L-glutamine zwitterion  (intracellular)
   Genes: BCE_5468
   KEGG R00573

50. hydrogen-carbonate:L-glutamine amido-ligase (ADP-forming, carbamate-phosphorylating), EC 6.3.5.5
   H2O + 2 ATP + L-glutamine zwitterion + bicarbonate ⇌ 2 H(+) + carbamoyl phosphate(2-) + 2 ADP + L-glutamate + phosphate  (intracellular)
   Genes: BCE_3931 or BCE_3932
   KEGG R00575

51. carbamoyl-phosphate:L-aspartate carbamoyltransferase, EC 2.1.3.2
   H(+) + N-carbamoyl-L-aspartate(2-) + phosphate ⇌ carbamoyl phosphate(2-) + L-aspartate(1-)  (intracellular)
   Genes: BCE_3934
   KEGG R01397

52. Uridine triphosphate pyrophosphohydrolase, EC 3.1.3.31, 3.1.4.1, 3.6.1.19, 3.6.1.23, 3.6.1.8, 3.6.1.9
   H(+) + diphosphate(3-) + UMP(2-) ⇌ UTP (3-) + H2O  (intracellular)
   Genes: BCE_4585
   KEGG R00662

53. ATP:dUDP phosphotransferase, EC 2.7.4.6
   H(+) + ATP + dUDP ⇌ dUTP(3-) + ADP  (intracellular)
   Genes: BCE_1642
   KEGG R02331

54. dATP:uridine 5'-phosphotransferase, EC 2.7.1.48
   H(+) + dADP + UMP(2-) ⇌ dATP + uridine  (intracellular)
   Genes: BCE_3045 or BCE_3098 or BCE_4462
   KEGG R01549

55. dGTP:uridine 5'-phosphotransferase, EC 2.7.1.48
   2 H(+) + dGDP + UMP(2-) ⇌ uridine + dGTP(3-)  (intracellular)
   Genes: BCE_3045 or BCE_3098 or BCE_4462
   KEGG R01880

56. dTTP:uridine 5'-phosphotransferase, EC 2.7.1.48
   2 H(+) + dTDP + UMP(2-) ⇌ uridine + dTTP(3-)  (intracellular)
   Genes: BCE_3045 or BCE_3098 or BCE_4462
   KEGG R02097

57. deoxythymidine triphosphate:DNA deoxynucleotidyltransferase (DNA-directed), EC 2.7.7.7
   diphosphate(3-) + DNA ⇌ dTTP(3-) + DNA  (intracellular)
   Genes: BCE_0002 or BCE_0020 or BCE_0029 or BCE_2720 or BCE_3631 or BCE_3856 or BCE_3859 or BCE_4404 or BCE_4718 or BCE_4735 or BCE_A0091
   KEGG R00378

58. ATP:dTDP phosphotransferase, EC 2.7.4.6
   H(+) + dTDP + ATP ⇌ dTTP(3-) + ADP  (intracellular)
   Genes: BCE_1642
   KEGG R02093

59. Uridine 5'-monophosphate phosphohydrolase, EC 3.1.3.1, 3.1.3.2, 3.1.3.25, 3.1.3.31, 3.1.3.5, 3.1.4.16
   H2O + UMP(2-) ⇌ uridine + phosphate  (intracellular)
   Genes: BCE_3157 or BCE_4169 or BCE_5113
   KEGG R00963

60. Uridine 3'-monophosphate phosphohydrolase, EC 3.1.3.6
   H2O + 3'-UMP ⇌ uridine + phosphate  (intracellular)
   Genes: BCE_4194
   KEGG R01877

61. Cytidine:orthophosphate alpha-D-ribosyltransferase, EC 2.4.2.2
   cytidine + phosphate ⇌ alpha-D-ribose 1-phosphate(2-) + cytosine  (intracellular)
   Genes: BCE_1977 or BCE_4154
   KEGG R02296

62. Cytidine ribohydrolase, EC 3.2.2.1, 3.2.2.3, 3.2.2.8
   H2O + cytidine ⇌ beta-D-ribose + cytosine  (intracellular)
   Genes: BCE_1977 or BCE_4154
   KEGG R02137

63. Cytidine 3'-phosphate phosphohydrolase, EC 3.1.3.6
   H2O + 3'-CMP ⇌ cytidine + phosphate  (intracellular)
   Genes: BCE_4194
   KEGG R02370

64. (S)-dihydroorotate:fumarate oxidoreductase, EC 1.3.98.1
   orotate + succinate(2-) ⇌ (S)-dihydroorotate + fumarate(2-)  (intracellular)
   Genes: BCE_3929
   KEGG R01867

65. (S)-dihydroorotate amidohydrolase, EC 3.5.2.3
   H2O + (S)-dihydroorotate ⇌ H(+) + N-carbamoyl-L-aspartate(2-)  (intracellular)
   Genes: BCE_3933 or BCE_5003
   KEGG R01993

66. (S)-dihydroorotate:quinone oxidoreductase, EC 1.3.5.2
   orotate + a quinol ⇌ a quinone + (S)-dihydroorotate  (intracellular)
   Genes: BCE_3929
   KEGG R01868

67. (S)-dihydroorotate:NAD+ oxidoreductase, EC 1.3.1.14, 1.3.3.2, 1.3.99.11
   H(+) + NADH(2-) + orotate ⇌ (S)-dihydroorotate + NAD(+)  (intracellular)
   Genes: BCE_3929
   KEGG R01869

68. ATP:CDP phosphotransferase, EC 2.7.4.3, 2.7.4.6
   H(+) + CDP + ATP ⇌ CTP(3-) + ADP  (intracellular)
   Genes: BCE_1642
   KEGG R00570

69. ATP:CMP phosphotransferase, EC 2.7.4.14, 2.7.4.25, 2.7.4.3
   CDP + ADP ⇌ ATP + CMP  (intracellular)
   Genes: BCE_1623
   KEGG R00512

70. 2',3'-Cyclic UMP 3'-nucleotidohydrolase, EC 3.1.4.16
   H2O + 2',3'-cyclic UMP ⇌ H(+) + 3'-UMP  (intracellular)
   Genes: BCE_3724 or BCE_4194
   KEGG R03538

71. 2',3'-Cyclic CMP 3'-nucleotidohydrolase, EC 3.1.4.16
   H2O + 2',3'-cyclic CMP ⇌ H(+) + 3'-CMP  (intracellular)
   Genes: BCE_3724 or BCE_4194
   KEGG R03929

Genes: BCE_1470, BCE_1471, BCE_1870, BCE_3866, BCE_1623, BCE_3931, BCE_3932, BCE_3934, BCE_3933, BCE_5003, BCE_3929, BCE_0690, BCE_3927, BCE_3845, BCE_0102, BCE_0103, BCE_0137, BCE_5470, BCE_1642, BCE_5468, BCE_3936, BCE_5440, BCE_3045, BCE_3098, BCE_4462, BCE_3157, BCE_4169, BCE_5113, BCE_1978, BCE_2885, BCE_3478, BCE_4381, BCE_1977, BCE_4154, BCE_0452, BCE_1621, BCE_5065, BCE_5262, BCE_3622, BCE_0002, BCE_0020, BCE_0029, BCE_2720, BCE_3631, BCE_3856, BCE_3859, BCE_4404, BCE_4718, BCE_4735, BCE_A0091, BCE_0015, BCE_4407, BCE_0028, BCE_5457, BCE_1588, BCE_4155, BCE_2266, BCE_3928, BCE_4194, BCE_3724, BCE_4585

Subsystem: Pyrimidine metabolism